One subsystem of Ectocarpus_Saccharina_orthofinder (natJimenez/eukaryo_methods), a genome-scale metabolic model of an organism or community that the file does not name: 3 reactions and 18 genes.

1. Maleylacetoacetate isomerase
   glutathione + RX -> Halide + a glutathione-toxin conjugate  (cytosol)
   Genes: (CBJ48800.1) or (CBJ26832.1) or (CBJ28851.1 and CBJ28850.1) or (CBJ27519.1) or (CBN80267.1 and CBN74506.1) or (CBN80267.1 and CBN74506.1) or (CBN80298.1) or (CBJ25907.1) or (CBJ30560.1) or (CBN76862.1) or (CBJ25770.1) or (CBJ31439.1) or (CBJ48330.1) or (CBN74310.1) or (CBN77611.1)

2. [Cys-Gly]-S-conjugate dipeptidase
   a [Cys-Gly]-S-conjugate + H2O -> an L-cysteine-S-conjugate + glycine  (cytosol)
   Genes: CBJ26147.1

3. cysteine conjugate β-lyase
   an L-cysteine-S-conjugate + H2O -> a thiol + ammonium + pyruvate  (cytosol)
   Genes: CBN74154.1

Subsystem: glutathione-mediated detoxification I